Cardiolipin Biosynthesis CL(18:2(9Z,12Z)/20:2(11Z,14Z)/16:0/14:0) (SMP0657826)

Organism: Rattus norvegicus
Category: Metabolite Pathway / Metabolic
Propagated by homology from SMP0217933

Summary
Cardiolipin (CL) is an important component of the inner mitochondrial membrane where it constitutes about 20% of the total lipid composition. It is essential for the optimal function of numerous enzymes that are involved in mitochondrial energy metabolism (Wikipedia). Cardiolipin biosynthesis occurs mainly in the mitochondria, but there also exists an alternative synthesis route for CDP-diacylglycerol that takes place in the endoplasmic reticulum. This second route may supplement this pathway. All membrane-localized enzymes are coloured dark green in the image. First, dihydroxyacetone phosphate (or glycerone phosphate) from glycolysis is used by the cytosolic enzyme glycerol-3-phosphate dehydrogenase [NAD(+)] to synthesize sn-glycerol 3-phosphate. Second, the mitochondrial outer membrane enzyme glycerol-3-phosphate acyltransferase esterifies an acyl-group to the sn-1 position of sn-glycerol 3-phosphate to form 1-acyl-sn-glycerol 3-phosphate (lysophosphatidic acid or LPA). Third, the enzyme 1-acyl-sn-glycerol-3-phosphate acyltransferase converts LPA into phosphatidic acid (PA or 1,2-diacyl-sn-glycerol 3-phosphate) by esterifying an acyl-group to the sn-2 position of the glycerol backbone. PA is then transferred to the inner mitochondrial membrane to continue cardiolipin synthesis. Fourth, magnesium-dependent phosphatidate cytidylyltransferase catalyzes the conversion of PA into CDP-diacylglycerol. Fifth, CDP-diacylglycerol--glycerol-3-phosphate 3-phosphatidyltransferase synthesizes phosphatidylglycerophosphate (PGP). Sixth, phosphatidylglycerophosphatase and protein-tyrosine phosphatase dephosphorylates PGP to form phosphatidylglycerol (PG). Last, cardiolipin synthase catalyzes the synthesis of cardiolipin by transferring a phosphatidyl group from a second CDP-diacylglycerol to PG. It requires a divalent metal cation cofactor.

References
PMID 15057822, PMID 22673903, PMID 15489334, PMID 15632090